Merdicola_sp001915925_corn_gapFilled_adapted (ParkinsonLab/Chicken_microbiome): erythritol biosynthesis I
Organism: an organism or community that the file does not name
4 reactions and 1 gene.

- NADP + Ethanol <=> H+ + Acetaldehyde + NADPH in the cytosol. Ethanol:NADP+ oxidoreductase (EC 1.1.1.2), encoded by k141_432_31406_33964.
- NADP + Glycerol <=> H+ + NADPH + D-Glyceraldehyde in the cytosol. Glycerol:NADP+ oxidoreductase (EC 1.1.1.2), no gene assigned.
- NADP + Tryptophol <=> H+ + NADPH + Indoleacetaldehyde in the cytosol. indole-3-ethanol:NADP+ oxidoreductase (EC 1.1.1.2), encoded by k141_432_31406_33964.
- NADP + 6-Hydroxyhexanoate <=> H+ + NADPH + 6-Oxohexanoate in the cytosol. 6-Hydroxyhexanoate:NADP+ oxidoreductase (EC 1.1.1.2), encoded by k141_432_31406_33964.